One subsystem of AGORA2 Prevotella intermedia ATCC 25611, a genome-scale metabolic model of Prevotella intermedia ATCC 25611, version 2.01: 4 reactions.
Reactions are grouped by the subsystem they have in other AGORA2 strains.

1. glutamate-1-semialdehyde aminotransferase, EC 5.4.3.8
   L-Glutamate 1-semialdehyde ⇌ 5-Amino-4-oxopentanoate  (cytoplasm)

2. Porphobilinogen Synthase, EC 4.2.1.24
   2 5-Amino-4-oxopentanoate → 2 H2O + H+ + Porphobilinogen  (cytoplasm)

3. Hydroxymethylbilane Synthase, EC 2.5.1.61, 4.3.1.8
   H2O + 4 Porphobilinogen → Hydroxymethylbilane + 4 Ammonium  (cytoplasm)

4. Uroporphyrinogen-Iii Synthase, EC 4.2.1.75
   Hydroxymethylbilane → H2O + Uroporphyrinogen III  (cytoplasm)

Subsystem: Heme synthesis